One subsystem of KBase model GCF_002222615.2, a genome-scale metabolic model of Bacteroides caccae: 7 reactions and 4 genes.
The model file names no subsystems; reactions are grouped by the subsystem or pathway that their identifiers have in BiGG, VMH, KEGG or MetaCyc, so a group may be only a fragment of its pathway.

1. Undecaprenyl-diphosphate phosphohydrolase, EC 3.6.1.27
   H2O + Bactoprenyl diphosphate -> Phosphate + 2 H+ + Undecaprenylphosphate  (cytosol)
   Genes: CGC64_RS03660
   KEGG R05627

2. UDPMurAc(oyl-L-Ala-D-gamma-Glu-L-Lys-D-Ala-D-Ala):undecaprenyl-phosphate phospho-N-acetylmuramoyl-pentapeptide-transferase, EC 2.7.8.13
   Undecaprenylphosphate + UDPMurAc(oyl-L-Ala-D-gamma-Glu-L-Lys-D-Ala-D-Ala) <-> UMP + MurAc(oyl-L-Ala-D-gamma-Glu-L-Lys-D-Ala-D-Ala)-diphospho- undecaprenol  (cytosol)
   Genes: CGC64_RS04860
   KEGG R05629

3. UDP-N-acetylmuramoyl-L-alanyl-gamma-D-glutamyl-meso-2,6-diaminopimeloyl-D-alanyl-D-alanine:undecaprenyl-phosphate phospho-N-acetylmuramoyl-pentapeptide-transferase, EC 2.7.8.13
   Undecaprenylphosphate + UDP-N-acetylmuramoyl-L-alanyl-D-glutamyl-6-carboxy-L-lysyl-D-alanyl- D-alanine <-> UMP + Undecaprenyl-diphospho-N-acetylmuramoyl-L-alanyl-D-glutamyl-meso-2-6-diaminopimeloyl-D-alanyl-D-alanine  (cytosol)
   Genes: CGC64_RS04860
   KEGG R05630

4. UDP-N-acetyl-D-glucosamine:undecaprenyl-diphospho-N-acetylmuramoyl-L-alanyl-gamma-D-glutamyl-meso-2,6-diaminopimeloyl-D-alanyl-D-alanine 4-beta-N-acetylglucosaminlytransferase, EC 2.4.1.227
   UDP-N-acetylglucosamine + Undecaprenyl-diphospho-N-acetylmuramoyl-L-alanyl-D-glutamyl-meso-2-6-diaminopimeloyl-D-alanyl-D-alanine <-> UDP + Undecaprenyl-diphospho-N-acetylmuramoyl--N-acetylglucosamine-L-ala-D-glu-meso-2-6-diaminopimeloyl-D-ala-D-ala  (cytosol)
   Genes: CGC64_RS04845
   KEGG R05032

5. Undecaprenyl-diphospho-N-acetylmuramoyl-(N-acetylglucosamine)-, EC 6.3.1.2
   ATP + NH3 + Undecaprenyl-diphospho-N-acetylmuramoyl--N-acetylglucosamine-L-ala-D-glu-meso-2-6-diaminopimeloyl-D-ala-D-ala -> ADP + Phosphate + H+ + Undecaprenyl-diphospho-N-acetylmuramoyl-(N-acetylglucosamine)-L-alanyl-D-glutaminyl-meso-2,6-diaminopimeloyl-D-alanyl-D-alanine  (cytosol)
   Genes: CGC64_RS13250

6. UDP-N-acetyl-D-glucosamine:N-acetyl-alpha-D-muramyl(oyl-L-Ala-gamma-D-Glu-L-Lys-D-Ala-D-Ala)-diphosphoundecaprenol 4-beta-N-acetylglucosaminlytransferase, EC 2.4.1.227
   UDP-N-acetylglucosamine + MurAc(oyl-L-Ala-D-gamma-Glu-L-Lys-D-Ala-D-Ala)-diphospho- undecaprenol <-> UDP + Undecaprenyl-diphospho-N-acetylmuramoyl-(N-acetylglucosamine)-L-alanyl-gamma-D-glutamyl-L-lysyl-D-alanyl-D-alanine  (cytosol)
   Genes: CGC64_RS04845
   KEGG R05662

7. Undecaprenyl-diphospho-N-acetylmuramoyl-(N-acetylglucosamine)-L-alanyl-gamma-D-glutamyl-L-lysyl-D-alanyl-D-alanine:ammonia ligase (ADP-forming), EC 6.3.5.-
   ATP + NH3 + Undecaprenyl-diphospho-N-acetylmuramoyl-(N-acetylglucosamine)-L-alanyl-gamma-D-glutamyl-L-lysyl-D-alanyl-D-alanine -> ADP + Phosphate + H+ + Undecaprenyl-diphospho-N-acetylmuramoyl-(N-acetylglucosamine)-L-alanyl-D-isoglutaminyl-L-lysyl-D-alanyl-D-alanine  (cytosol)
   Genes: CGC64_RS13250
   KEGG R05030

Genes: CGC64_RS04845, CGC64_RS04860, CGC64_RS13250, CGC64_RS03660

Subsystem: Peptidoglycan biosynthesis